A KEGG organism pathway
Organism: Shigella boydii Sb227 (serotype 4) (Prokaryotes > Bacteria > Enterobacteria > Shigella)
The steps and any description are KEGG's general ones. This genome's genes are matched to them by orthology.

[Reaction sequence 1 (genes listed for only part of it)]
1) Palmitoyl-CoA => trans-Hexadec-2-enoyl-CoA. Reaction R01279. No gene is listed for this step.
2) trans-Hexadec-2-enoyl-CoA <=> (S)-3-Hydroxyhexadecanoyl-CoA. (S)-3-Hydroxyhexadecanoyl-CoA <=> trans-Hexadec-2-enoyl-CoA + H2O (R04738, EC 4.2.1.17). Catalysed by 3-hydroxyacyl-CoA dehydrogenase / enoyl-CoA hydratase / 3-hydroxybutyryl-CoA epimerase: SBO_2379.
3) (S)-3-Hydroxyhexadecanoyl-CoA <=> 3-Oxopalmitoyl-CoA. (S)-3-Hydroxyhexadecanoyl-CoA + NAD+ <=> 3-Oxopalmitoyl-CoA + NADH + H+ (R04737, EC 1.1.1.35). Catalysed by 3-hydroxyacyl-CoA dehydrogenase / enoyl-CoA hydratase / 3-hydroxybutyryl-CoA epimerase: SBO_2379.
4) 3-Oxopalmitoyl-CoA <=> Tetradecanoyl-CoA + Acetyl-CoA. Tetradecanoyl-CoA + Acetyl-CoA <=> CoA + 3-Oxopalmitoyl-CoA (R03991, EC 2.3.1.16). Catalysed by acetyl-CoA acyltransferase: SBO_2380, fadA (SBO_3857).
5) Tetradecanoyl-CoA => trans-Tetradec-2-enoyl-CoA. Reaction R03990. No gene is listed for this step.
6) trans-Tetradec-2-enoyl-CoA <=> (S)-3-Hydroxytetradecanoyl-CoA. (S)-3-Hydroxytetradecanoyl-CoA <=> trans-Tetradec-2-enoyl-CoA + H2O (R04740, EC 4.2.1.17). Catalysed by 3-hydroxyacyl-CoA dehydrogenase / enoyl-CoA hydratase / 3-hydroxybutyryl-CoA epimerase: SBO_2379.
7) (S)-3-Hydroxytetradecanoyl-CoA <=> 3-Oxotetradecanoyl-CoA. (S)-3-Hydroxytetradecanoyl-CoA + NAD+ <=> 3-Oxotetradecanoyl-CoA + NADH (R04739, EC 1.1.1.35). Catalysed by 3-hydroxyacyl-CoA dehydrogenase / enoyl-CoA hydratase / 3-hydroxybutyryl-CoA epimerase: SBO_2379.
8) 3-Oxotetradecanoyl-CoA <=> Lauroyl-CoA + Acetyl-CoA. Lauroyl-CoA + Acetyl-CoA <=> CoA + 3-Oxotetradecanoyl-CoA (R03858, EC 2.3.1.16). Catalysed by acetyl-CoA acyltransferase: SBO_2380, fadA.
9) Lauroyl-CoA => 2-trans-Dodecenoyl-CoA. Reaction R03857. No gene is listed for this step.
10) 2-trans-Dodecenoyl-CoA <=> (S)-3-Hydroxydodecanoyl-CoA. (S)-3-Hydroxydodecanoyl-CoA <=> 2-trans-Dodecenoyl-CoA + H2O (R04170, EC 4.2.1.17). Catalysed by 3-hydroxyacyl-CoA dehydrogenase / enoyl-CoA hydratase / 3-hydroxybutyryl-CoA epimerase: SBO_2379.
11) (S)-3-Hydroxydodecanoyl-CoA <=> 3-Oxododecanoyl-CoA. (S)-3-Hydroxydodecanoyl-CoA + NAD+ <=> 3-Oxododecanoyl-CoA + NADH + H+ (R04741, EC 1.1.1.35). Catalysed by 3-hydroxyacyl-CoA dehydrogenase / enoyl-CoA hydratase / 3-hydroxybutyryl-CoA epimerase: SBO_2379.
12) 3-Oxododecanoyl-CoA <=> Decanoyl-CoA + Acetyl-CoA. Decanoyl-CoA + Acetyl-CoA <=> CoA + 3-Oxododecanoyl-CoA (R04742, EC 2.3.1.16). Catalysed by acetyl-CoA acyltransferase: SBO_2380, fadA.
13) Decanoyl-CoA => trans-Dec-2-enoyl-CoA. Reaction R04754. No gene is listed for this step.
14) trans-Dec-2-enoyl-CoA <=> (S)-Hydroxydecanoyl-CoA. (S)-Hydroxydecanoyl-CoA <=> trans-Dec-2-enoyl-CoA + H2O (R04744, EC 4.2.1.17). Catalysed by 3-hydroxyacyl-CoA dehydrogenase / enoyl-CoA hydratase / 3-hydroxybutyryl-CoA epimerase: SBO_2379.
15) (S)-Hydroxydecanoyl-CoA <=> 3-Oxodecanoyl-CoA. Reaction R04743. No gene is listed for this step.
16) 3-Oxodecanoyl-CoA <=> Octanoyl-CoA + Acetyl-CoA. Octanoyl-CoA + Acetyl-CoA <=> CoA + 3-Oxodecanoyl-CoA (R03778, EC 2.3.1.16). Catalysed by acetyl-CoA acyltransferase: SBO_2380, fadA.
17) Octanoyl-CoA => trans-Oct-2-enoyl-CoA. Reaction R03777. No gene is listed for this step.
18) trans-Oct-2-enoyl-CoA <=> (S)-3-Hydroxyoctanoyl-CoA. (S)-3-Hydroxyoctanoyl-CoA <=> trans-Oct-2-enoyl-CoA + H2O (R04746, EC 4.2.1.17). Catalysed by 3-hydroxyacyl-CoA dehydrogenase / enoyl-CoA hydratase / 3-hydroxybutyryl-CoA epimerase: SBO_2379.
19) (S)-3-Hydroxyoctanoyl-CoA <=> 3-Oxooctanoyl-CoA. (S)-3-Hydroxyoctanoyl-CoA + NAD+ <=> 3-Oxooctanoyl-CoA + NADH + H+ (R04745, EC 1.1.1.35). Catalysed by 3-hydroxyacyl-CoA dehydrogenase / enoyl-CoA hydratase / 3-hydroxybutyryl-CoA epimerase: SBO_2379.
20) 3-Oxooctanoyl-CoA <=> Hexanoyl-CoA + Acetyl-CoA. Hexanoyl-CoA + Acetyl-CoA <=> CoA + 3-Oxooctanoyl-CoA (R04747, EC 2.3.1.16). Catalysed by acetyl-CoA acyltransferase: SBO_2380, fadA.
21) Hexanoyl-CoA => trans-Hex-2-enoyl-CoA. Reaction R04751. No gene is listed for this step.
22) trans-Hex-2-enoyl-CoA <=> (S)-Hydroxyhexanoyl-CoA. (S)-Hydroxyhexanoyl-CoA <=> trans-Hex-2-enoyl-CoA + H2O (R04749, EC 4.2.1.17). Catalysed by 3-hydroxyacyl-CoA dehydrogenase / enoyl-CoA hydratase / 3-hydroxybutyryl-CoA epimerase: SBO_2379.
23) (S)-Hydroxyhexanoyl-CoA <=> 3-Oxohexanoyl-CoA. (S)-Hydroxyhexanoyl-CoA + NAD+ <=> 3-Oxohexanoyl-CoA + NADH + H+ (R04748, EC 1.1.1.35). Catalysed by 3-hydroxyacyl-CoA dehydrogenase / enoyl-CoA hydratase / 3-hydroxybutyryl-CoA epimerase: SBO_2379.
24) 3-Oxohexanoyl-CoA <=> Butanoyl-CoA + Acetyl-CoA. Acetyl-CoA + Butanoyl-CoA <=> CoA + 3-Oxohexanoyl-CoA (R01177, EC 2.3.1.16, 2.3.1.9). Catalysed by acetyl-CoA C-acetyltransferase: yqeF (SBO_2736); acetyl-CoA acyltransferase: SBO_2380, fadA.
25) Butanoyl-CoA => Crotonoyl-CoA. Reaction R01175. No gene is listed for this step.
26) Crotonoyl-CoA <=> (S)-3-Hydroxybutanoyl-CoA. (S)-3-Hydroxybutanoyl-CoA <=> Crotonoyl-CoA + H2O (R03026, EC 4.2.1.17). Catalysed by 3-hydroxyacyl-CoA dehydrogenase / enoyl-CoA hydratase / 3-hydroxybutyryl-CoA epimerase: SBO_2379.
27) (S)-3-Hydroxybutanoyl-CoA <=> Acetoacetyl-CoA. (S)-3-Hydroxybutanoyl-CoA + NAD+ <=> Acetoacetyl-CoA + NADH + H+ (R01975, EC 1.1.1.35). Catalysed by 3-hydroxyacyl-CoA dehydrogenase / enoyl-CoA hydratase / 3-hydroxybutyryl-CoA epimerase: SBO_2379.
28) Acetoacetyl-CoA <=> Acetyl-CoA. 2 Acetyl-CoA <=> CoA + Acetoacetyl-CoA (R00238, EC 2.3.1.16, 2.3.1.9). Catalysed by acetyl-CoA C-acetyltransferase: yqeF; acetyl-CoA acyltransferase: SBO_2380, fadA.

[Further reactions]
Hexadecanoic acid <=> Palmitoyl-CoA. ATP + Hexadecanoic acid + CoA <=> AMP + Palmitoyl-CoA + Diphosphate (R01280, EC 6.2.1.3). Catalysed by long-chain-fatty-acid---CoA ligase: fadD (SBO_1283).
(S)-3-Hydroxybutanoyl-CoA <=> (R)-3-Hydroxybutanoyl-CoA (R03276, EC 5.1.2.3). Catalysed by 3-hydroxyacyl-CoA dehydrogenase / enoyl-CoA hydratase / 3-hydroxybutyryl-CoA epimerase: SBO_2379.
Acyl-carrier protein + Long-chain fatty acid <=> Long-chain acyl-[acyl-carrier protein]. ATP + Long-chain fatty acid + Acyl-carrier protein <=> AMP + Diphosphate + Long-chain acyl-[acyl-carrier protein] (R01406, EC 6.2.1.20). Catalysed by acyl-[acyl-carrier-protein]-phospholipid O-acyltransferase / long-chain-fatty-acid--[acyl-carrier-protein] ligase: aas (SBO_2728).
Primary alcohol <=> Aldehyde. Primary alcohol + NAD+ <=> Aldehyde + NADH + H+ (R00623, EC 1.1.1.1). Catalysed by acetaldehyde dehydrogenase / alcohol dehydrogenase: adhE (SBO_1828); alcohol dehydrogenase: yiaY (SBO_3589).

This pathway is Fatty acid degradation - Shigella boydii Sb227 (serotype 4).
KEGG pathway sbo00071
Class: Metabolism > Lipid metabolism

[Modules complete in this genome]
beta-Oxidation, acyl-CoA synthesis (M00086)
